One subsystem of gimme_output (diCenzo-GC/Tn-Core), a genome-scale metabolic model of an organism or community that the file does not name: 4 reactions and 4 genes.
The model file names no subsystems; reactions are grouped by the subsystem or pathway that their identifiers have in BiGG, VMH, KEGG or MetaCyc, so a group may be only a fragment of its pathway.

1. Maltose alpha-D-glucosylmutase, EC 5.4.99.16
   Maltose -> TRHL  (cytosol)
   Genes: smb20099
   Note: PROTEIN_ASSOCIATION:smb20099;KEGG_RID:R01557;PROTEIN_CLASS:5.4.99.16 Closed in the default model.

2. ATP:alpha-D-glucose-1-phosphate adenyltransferase, EC 2.7.7.27
   ATP + Glucose-1-phosphate -> PPi + ADPglucose  (cytosol)
   Genes: smc03923
   Note: PROTEIN_ASSOCIATION:glgC;KEGG_RID:R00948;PROTEIN_CLASS:2.7.7.27 Closed in the default model.

3. alpha D Glucoside glucohydrolase maltose, EC 3.2.1.20
   H2O + Maltose -> 2 D-Glucose  (cytosol)
   Genes: smc01532 or smc03064
   Note: PROTEIN_ASSOCIATION:(smc01532 or aglA);KEGG_RID:R00028;PROTEIN_CLASS:3.2.1.20 Closed in the default model.

4. Trehalose-6-phosphate phosphohydrolase, EC 3.1.3.12
   H2O + Trehalose 6-phosphate -> H+ + Phosphate + TRHL  (cytosol)
   Genes: unknown gene
   Note: PROTEIN_ASSOCIATION:Unknown;PROTEIN_CLASS:3.1.3.12

Subsystem: Starch and sucrose metabolism